One subsystem of SRR9220474.asm1 (Gibbons-Lab/2021_microbiome_course_data), a genome-scale metabolic model of an organism or community that the file does not name: 27 reactions and 15 genes.
The model file names no subsystems; reactions are grouped by the subsystem or pathway that their identifiers have in BiGG, VMH, KEGG or MetaCyc, so a group may be only a fragment of its pathway.

reaction | equation | compartment | EC | gene rule | PMID
Acireductone dioxygenase | 1,2-Dihydroxy-5-(methylthio)pent-1-en-3-one + O2 => 4-Methylthio-2-oxobutanoate + Formate + H+ | cytosol | 1.13.11.54 | - | -
Methionine transaminase | 4-Methylthio-2-oxobutanoate + L-Glutamate <=> 2-Oxoglutarate + H+ + L-Methionine | cytosol | 2.6.1.5, 2.6.1.57 | k141_14_13 | -
Methionine adenosyltransferase | ATP + H2O + L-Methionine => S-Adenosyl-L-methionine + Phosphate + Diphosphate | cytosol | 2.5.1.6 | k141_26_242 | -
Cytosine 5 methyltransferase | S-Adenosyl-L-methionine + Cytosine <=> 5-Methylcytosine + S-Adenosyl-L-homocysteine + H+ | cytosol | 2.1.1.37 | - | -
S-adenosylhomocysteine nucleosidase | S-Adenosyl-L-homocysteine + H2O => Adenine + S-Ribosyl-L-homocysteine | cytosol | 3.2.2.9 | k141_21_120 | -
S-ribosylhomocysteine cleavage enzyme | S-Ribosyl-L-homocysteine => 4,5-dihydroxy-2,3-pentanedione + L-Homocysteine | cytosol | 4.4.1.21 | k141_26_308 | -
Cystathionine beta synthase | L-Homocysteine + L-Serine => L-Cystathionine + H2O | cytosol | 4.2.1.22 | k141_26_312 | -
Cystathionine g lyase | L-Cystathionine + H2O => 2-Oxobutanoate + L-Cysteine + Ammonium | cytosol | 4.4.1.1 | k141_12_1 or k141_26_311 | -
Metb1 (rev) | O Acetyl L homoserine + L-Cysteine <=> Acetate + L-Cystathionine + H+ | cytosol | 2.5.1.48 | k141_26_288 or k141_26_311 | -
HCYSS2 | Acetate + H+ + L-Homocysteine + Sulfite + Oxidized thioredoxin => O Acetyl L homoserine + Reduced thioredoxin + Thiosulfate | cytosol | - | k141_26_173 | -
O acetylhomoserine  thiol  lyase | O Acetyl L homoserine + Methanethiol => Acetate + H+ + L-Methionine | cytosol | 2.5.1.49 | k141_26_173 or (k141_12_1 and k141_26_312) | -
Methionine g lyase | H2O + L-Methionine => 2-Oxobutanoate + Methanethiol + Ammonium | cytosol | 4.4.1.11 | k141_26_173 or k141_26_311 | -
MS_1 | L-Homocysteine + 5 Methyltetrahydropteroyltri L glutamate C25H36N8O12 <=> Tetrahydropteroyltri L glutamate C24H34N8O12 + L-Methionine | cytosol | - | k141_27_91 | -
O acetylhomoserine  thiol  lyase | O Acetyl L homoserine + Hydrogen sulfide => Acetate + H+ + L-Homocysteine | cytosol | 2.5.1.49 | k141_12_1 or k141_26_173 or k141_26_311 | -
Homocysteine S-methyltransferase | S-Adenosyl-L-methionine + L-Homocysteine => S-Adenosyl-L-homocysteine + H+ + L-Methionine | cytosol | 2.1.1.10 | k141_25_136 | -
Homocysteine Methyltransferase | L-Homocysteine + S-Methyl-L-methionine => H+ + 2 L-Methionine | cytosol | 2.1.1.10 | - | -
Methionine synthase | 5-Methyltetrahydrofolate + L-Homocysteine => H+ + L-Methionine + 5,6,7,8-Tetrahydrofolate | cytosol | 2.1.1.13 | k141_26_1 | -
5 methyltetrahydropteroyltriglutamate homocysteine S methyltransferase | L-Homocysteine + 5 Methyltetrahydropteroyltri L glutamate C25H36N8O12 => Tetrahydropteroyltri L glutamate C24H34N8O12 + L-Methionine | cytosol | 2.1.1.14 | k141_26_1 | -
O succinylhomoserine lyase  H2S | Hydrogen sulfide + O-Succinyl-L-homoserine <=> L-Homocysteine + Succinate + H+ | cytosol | 2.5.1.-, 2.5.1.48 | k141_12_1 or k141_26_311 | -
O-succinylhomoserine lyase (H2S) | Hydrogen sulfide + O-Succinyl-L-homoserine <=> H+ + L-Homocysteine + Succinate | cytosol | 2.5.1.-, 2.5.1.48 | k141_26_173 or k141_26_311 | -
L-methionine-S-oxide reductase | L-Methionine Sulfoxide + Reduced thioredoxin => H2O + L-Methionine + Oxidized thioredoxin | cytosol | 1.8.4.13, 1.8.4.14 | - | -
L-methionine-R-sulfoxide reductase | L-methionine-R-sulfoxide + Reduced thioredoxin => H2O + L-Methionine + Oxidized thioredoxin | cytosol | 1.8.4.14 | - | -
Cystathionine b-lyase | L-Cystathionine + H2O => L-Homocysteine + Ammonium + Pyruvate | cytosol | 4.4.1.8 | k141_25_214 or k141_26_139 or k141_26_288 or k141_26_311 | -
O-succinylhomoserine lyase (L-cysteine) | L-Cysteine + O-Succinyl-L-homoserine => L-Cystathionine + H+ + Succinate | cytosol | 2.5.1.48 | k141_12_1 or k141_26_173 or k141_26_288 or k141_26_311 | -
Homoserine O trans acetylase | Acetyl-CoA + L-Homoserine => O Acetyl L homoserine + CoA | cytosol | 2.3.1.31 | k141_26_173 or k141_29_42 | -
Homoserine O-succinyltransferase | L-Homoserine + Succinyl-CoA => CoA + O-Succinyl-L-homoserine | cytosol | 2.3.1.46 | k141_29_42 | -
O succinylhomoserine lyase  elimination   reversible | H2O + O-Succinyl-L-homoserine => 2-Oxobutanoate + H+ + Ammonium + Succinate | cytosol | 2.5.1.48, 4.2.99.9 | k141_12_1 or k141_26_311 | -

Subsystem: Methionine Metabolism